L_lactis_NZ9000 (DriesClose/Validation-PaRMMoSaHN): pyridoxal 5'-phosphate salvage I
Organism: an organism or community that the file does not name
3 reactions and 1 gene.

1. ATP:pyridoxal 5'-phosphotransferase (rxn00124_c0), EC 2.7.1.35
   ATP + Pyridoxal → H+ + ADP + Pyridoxal phosphate  (cytosol)
   Genes: KDHFCO_02410

2. ATP:pyridoxine 5'-phosphotransferase (rxn01396_c0), EC 2.7.1.35
   ATP + Pyridoxol → H+ + ADP + Pyridoxine phosphate  (cytosol)
   Genes: KDHFCO_02410

3. ATP:pyridoxal 5'-phosphotransferase (rxn01807_c0), EC 2.7.1.35
   ATP + PM → H+ + ADP + Pyridoxamine phosphate  (cytosol)
   Genes: KDHFCO_02410